De Novo Triacylglycerol Biosynthesis TG(22:0/14:0/21:0) (SMP0158498, PW160167)

Organism: Bos taurus
Category: Metabolite Pathway / Metabolic
Propagated by homology from SMP0026595

Reactions among these elements
1. Dihydroxyacetone phosphate + NADH => Glycerol 3-phosphate + NAD; enzyme: Glycerol-3-phosphate dehydrogenase [NAD(+)], cytoplasmic (GPD1)
2. Docosanoyl-CoA + Glycerol 3-phosphate => Coenzyme A + LysoPA(22:0/0:0); enzyme: Glycerol-3-phosphate acyltransferase (GNPAT)
3. LysoPA(22:0/0:0) + Tetradecanoyl-CoA  => Coenzyme A + PA(22:0/14:0); enzyme: 1-Acyl-sn-glycerol-3-phosphate acyltransferase (AGPAT1)
4. PA(22:0/14:0) + Water => DG(22:0/14:0/0:0) + Phosphate; enzyme: Phosphatidate phosphatase
5. DG(22:0/14:0/0:0) + Heneicosanoyl-CoA => TG(22:0/14:0/21:0) + Coenzyme A; enzyme: Diacylglycerol O-acyltransferase

Proteins
Glycerol-3-phosphate dehydrogenase [NAD(+)], cytoplasmic (GPD1, Q5EA88)

Metabolites
Coenzyme A; DG(22:0/14:0/0:0); Dihydroxyacetone phosphate; Docosanoyl-CoA; Glycerol 3-phosphate; Heneicosanoyl-CoA; Hydrogen Ion; LysoPA(22:0/0:0); NAD; NADH; PA(22:0/14:0); Phosphate; Tetradecanoyl-CoA ; TG(22:0/14:0/21:0); Water

Summary
A triglyceride (TG, triacylglycerol, TAG, or triacylglyceride) is an ester derived from glycerol and three fatty acids. Triglycerides are the main constituents of body fat in humans and other animals, as well as vegetable fat. They are also present in the blood to enable the bidirectional transference of adipose fat and blood glucose from the liver, and are a major component of human skin oils. (Wikipedia) De novo biosynthesis of triglycerides is also known as the phosphatidic acid pathway, and it is mainly associated with the liver and adipose tissue. All membrane-localized enzymes are coloured dark green in the image. First, dihydroxyacetone phosphate (or glycerone phosphate) from glycolysis is used by the cytosolic enzyme glycerol-3-phosphate dehydrogenase [NAD(+)] to synthesize sn-glycerol 3-phosphate. Second, the mitochondrial outer membrane enzyme glycerol-3-phosphate acyltransferase esterifies an acyl-group to the sn-1 position of sn-glycerol 3-phosphate to form 1-acyl-sn-glycerol 3-phosphate (lysophosphatidic acid or LPA). The next three steps are localized to the endoplasmic reticulum membrane. The enzyme 1-acyl-sn-glycerol-3-phosphate acyltransferase converts LPA into phosphatidic acid (1,2-diacyl-sn-glycerol 3-phosphate) by esterifying an acyl-group to the sn-2 position of the glycerol backbone. Next, magnesium-dependent phosphatidate phosphatase catalyzes the conversion of phosphatidic acid into diacylglycerol. Last, the enzyme diacylglycerol O-acyltransferase synthesizes triacylglycerol from diacylglycerol and a fatty acyl-CoA.

References
PMID 16305752, PMID 16276094, PMID 11860120, PMID 19393038, PMID 11827942, PMID 12077321